One subsystem of 488.146 (emmamglass/PATHGENN), a genome-scale metabolic model of Neisseria mucosa: 3 reactions and 6 genes.
The model file names no subsystems; reactions are grouped by the subsystem or pathway that their identifiers have in BiGG, VMH, KEGG or MetaCyc, so a group may be only a fragment of its pathway.
Identifiers like erf:FIU90_05980 are KEGG genes, often of other species, which seem to stand in for this genome's matching genes.

reaction | equation | compartment | EC | gene rule | PMID
4-epimerase | UDP-glucose <=> UDP-galactose | cytosol | 5.1.3.2 | erf:FIU90_05980 or mtu:Rv0806c or sgd:ELQ87_07400 or nmp:NMBB_0070 | -
Lactose galactohydrolase | beta-Lactose + H2O <=> beta D-Galactose + ALPHA-D-GLUCOSE | cytosol | 3.2.1.108 | ael:NCTC12917_04123 | -
Sucrose Alpha-Glucohydrolase | Sucrose + H2O <=> D-Fructose + ALPHA-D-GLUCOSE | cytosol | 3.2.1.10, 3.2.1.20, 3.2.1.26 | dco:SAMEA4475696_1400 | -

Subsystem: Galactose metabolism